A KEGG organism pathway
Organism: Marinobacter psychrophilus (Prokaryotes > Bacteria > other Gammaproteobacteria > Marinobacter) (part 5 of 8)
Projected from a reference pathway through KEGG orthologs, so not all of it need apply to this organism.

## Reaction sequence 71 (genes listed for only part of it)
(2) N-Acetyl-L-glutamate <=> N-Acetyl-L-glutamate 5-phosphate. Reaction R02649 (ABA45_16680), as in step 2 of reaction sequence 70.
(3) N-Acetyl-L-glutamate 5-phosphate <=> N-Acetyl-L-glutamate 5-semialdehyde. Reaction R03443 (ABA45_03050), as in step 3 of reaction sequence 70.
(4) N-Acetyl-L-glutamate 5-semialdehyde <=> N-Acetylornithine. Reaction R02283. No gene is listed for this step.
(5) N-Acetylornithine <=> L-Ornithine. N-Acetylornithine + H2O <=> Acetate + L-Ornithine (R00669, EC 3.5.1.16). Catalysed by acetylornithine deacetylase: ABA45_15455, ABA45_16670. Alternatively: N-Acetylornithine + L-Glutamate <=> L-Ornithine + N-Acetyl-L-glutamate (R02282, EC 2.3.1.35). Catalysed by glutamate N-acetyltransferase / amino-acid N-acetyltransferase: argJ.

## Reaction sequence 72 (genes listed for only part of it)
(1) Acetyl-CoA + Oxaloacetate <=> Citrate. Reaction R00351 (gltA, ABA45_10485), as in step 1 of reaction sequence 19.
(2) Citrate <=> cis-Aconitate. Reaction R01325 (ABA45_11540, ABA45_17070), as in step 2 of reaction sequence 19.
(3) cis-Aconitate <=> Isocitrate. Reaction R01900 (ABA45_11540, ABA45_17070), as in step 2 of reaction sequence 19.
(4) Isocitrate <=> Glyoxylate. Isocitrate <=> Succinate + Glyoxylate (R00479, EC 4.1.3.1). Catalysed by isocitrate/methylisocitrate lyase: ABA45_16440.
(5) Acetyl-CoA + Glyoxylate <=> (S)-Malate. (S)-Malate + CoA <=> Acetyl-CoA + H2O + Glyoxylate (R00472, EC 2.3.3.9). Catalysed by malate synthase: ABA45_11485.
(6) (S)-Malate <=> Oxaloacetate. Reaction R00342. No gene is listed for this step.

## Reaction sequence 73
(1) L-Valine <=> 3-Methyl-2-oxobutanoic acid. Reaction R01214 (ABA45_03420), as in step 5 of reaction sequence 4.
(2) 3-Methyl-2-oxobutanoic acid <=> 2-Dehydropantoate. 5,10-Methylenetetrahydrofolate + 3-Methyl-2-oxobutanoic acid + H2O <=> Tetrahydrofolate + 2-Dehydropantoate (R01226, EC 2.1.2.11). Catalysed by 3-methyl-2-oxobutanoate hydroxymethyltransferase: panB (ABA45_02955).
(3) 2-Dehydropantoate <=> (R)-Pantoate. (R)-Pantoate + NADP+ <=> 2-Dehydropantoate + NADPH + H+ (R02472, EC 1.1.1.169). Catalysed by 2-dehydropantoate 2-reductase: ABA45_06895, ABA45_15090.
(4) New starting compound: L-Aspartate <=> beta-Alanine. L-Aspartate <=> beta-Alanine + CO2 (R00489, EC 4.1.1.15). Catalysed by glutamate decarboxylase: ABA45_16805.
(5) (R)-Pantoate + beta-Alanine <=> Pantothenate. ATP + (R)-Pantoate + beta-Alanine <=> AMP + Diphosphate + Pantothenate (R02473, EC 6.3.2.1). Catalysed by pantoate--beta-alanine ligase: ABA45_02950.

## Reaction sequence 74 (genes listed for only part of it)
(1) Uracil <=> 5,6-Dihydrouracil. Reaction R00978 or R00977. No gene is listed for this step.
(2) 5,6-Dihydrouracil <=> 3-Ureidopropionate. 5,6-Dihydrouracil + H2O <=> 3-Ureidopropionate (R02269, EC 3.5.2.2). Catalysed by dihydropyrimidinase: ABA45_07040.
(3) 3-Ureidopropionate <=> beta-Alanine. 3-Ureidopropionate + H2O <=> beta-Alanine + CO2 + Ammonia (R00905, EC 3.5.1.6). Catalysed by beta-ureidopropionase: ABA45_01675; beta-ureidopropionase / N-carbamoyl-L-amino-acid hydrolase: ABA45_10575.
(4) New starting compound: Thymine <=> (R)-5,6-Dihydrothymine. Reaction R01415 or R11026. No gene is listed for this step.
(5) (R)-5,6-Dihydrothymine <=> (R)-3-Ureidoisobutyrate. (R)-5,6-Dihydrothymine + H2O <=> (R)-3-Ureidoisobutyrate (R03055, EC 3.5.2.2). Catalysed by dihydropyrimidinase: ABA45_07040.
(6) (R)-3-Ureidoisobutyrate <=> (R)-3-Amino-2-methylpropanoate. (R)-3-Ureidoisobutyrate + H2O <=> (R)-3-Amino-2-methylpropanoate + CO2 + Ammonia (R04666, EC 3.5.1.6). Catalysed by beta-ureidopropionase: ABA45_01675; beta-ureidopropionase / N-carbamoyl-L-amino-acid hydrolase: ABA45_10575.

## Reaction sequence 75 (genes listed for only part of it)
(1) L-Aspartate <=> 4-Phospho-L-aspartate. Reaction R00480 (ABA45_00660, ABA45_06935), as in step 1 of reaction sequence 7.
(2) 4-Phospho-L-aspartate <=> L-Aspartate 4-semialdehyde. Reaction R02291 (ABA45_10080), as in step 2 of reaction sequence 7.
(3) L-Aspartate 4-semialdehyde <=> L-2,4-Diaminobutanoate. Reaction R06977. No gene is listed for this step.
(4) L-2,4-Diaminobutanoate <=> N(gamma)-Acetyldiaminobutyrate. L-2,4-Diaminobutanoate + Acetyl-CoA <=> N(gamma)-Acetyldiaminobutyrate + CoA (R06978, EC 2.3.1.178). Catalysed by L-2,4-diaminobutyric acid acetyltransferase: ABA45_00655.
(5) N(gamma)-Acetyldiaminobutyrate <=> Ectoine. N(gamma)-Acetyldiaminobutyrate <=> H2O + Ectoine (R06979, EC 4.2.1.108). Catalysed by L-ectoine synthase: ectC (ABA45_00360).

## Reaction sequence 76 (genes listed for only part of it)
(1) Acetyl-CoA <=> Acetoacetyl-CoA. Reaction R00238 (ABA45_12120, ABA45_12640, ABA45_15265, fadA, ABA45_15030), as in step 28 of reaction sequence 2.
(2) Acetoacetyl-CoA + Acetyl-CoA <=> (S)-3-Hydroxy-3-methylglutaryl-CoA. Reaction R01978. No gene is listed for this step.
(3) (S)-3-Hydroxy-3-methylglutaryl-CoA <=> (R)-Mevalonate. Reaction R02082. No gene is listed for this step.
(4) (R)-Mevalonate <=> (R)-5-Phosphomevalonate. Reaction R02245. No gene is listed for this step.
(5) (R)-5-Phosphomevalonate <=> (R)-5-Diphosphomevalonate. ATP + (R)-5-Phosphomevalonate <=> ADP + (R)-5-Diphosphomevalonate (R03245, EC 2.7.4.2). Catalysed by phosphomevalonate kinase: ABA45_09095.
(6) (R)-5-Diphosphomevalonate <=> Isopentenyl diphosphate. ATP + (R)-5-Diphosphomevalonate <=> ADP + Orthophosphate + Isopentenyl diphosphate + CO2 (R01121, EC 4.1.1.33). Catalysed by diphosphomevalonate decarboxylase: ABA45_09090.
(7) Isopentenyl diphosphate <=> Dimethylallyl diphosphate. Reaction R01123 (ABA45_09105), as in step 8 of reaction sequence 12.

## Reaction sequence 77 (genes listed for only part of it)
(1) AMP <=> IMP. Reaction R00181. No gene is listed for this step.
(2) IMP <=> Inosine. IMP + H2O <=> Inosine + Orthophosphate (R01126, EC 3.1.3.5, 3.1.3.-). Catalysed by 5'-nucleotidase: ABA45_05570; 5'/3'-nucleotidase: ABA45_06705, ABA45_15100; GMP/IMP 5'-nucleotidase: ABA45_17190.
(3) From the substrate of step 1: AMP <=> Adenosine. AMP + H2O <=> Adenosine + Orthophosphate (R00183, EC 3.1.3.5). Catalysed by 5'-nucleotidase: ABA45_05570; 5'/3'-nucleotidase: ABA45_06705, ABA45_15100.
(4) Adenosine <=> Inosine. Adenosine + H2O <=> Inosine + Ammonia (R01560, EC 3.5.4.4). Catalysed by purine-nucleoside/S-methyl-5'-thioadenosine phosphorylase / adenosine deaminase: ABA45_03865.
(5) Inosine <=> Hypoxanthine. Inosine + Orthophosphate <=> Hypoxanthine + alpha-D-Ribose 1-phosphate (R01863, EC 2.4.2.1). Catalysed by purine-nucleoside/S-methyl-5'-thioadenosine phosphorylase / adenosine deaminase: ABA45_03865; purine/pyrimidine-nucleoside phosphorylase: ABA45_13310.
(6) Hypoxanthine <=> Xanthine. Reaction R01768 or R01769. No gene is listed for this step.
(7) Xanthine <=> Urate. Reaction R02103 or R02107. No gene is listed for this step.

## Reaction sequence 78
(1) Phosphoenolpyruvate <=> Oxaloacetate. Reaction R00345 (ABA45_12470), as in step 3 of reaction sequence 65.
(2) Oxaloacetate <=> L-Aspartate. L-Aspartate + 2-Oxoglutarate <=> Oxaloacetate + L-Glutamate (R00355, EC 2.6.1.1). Catalysed by aspartate aminotransferase: ABA45_07220.
(3) L-Aspartate <=> Oxaloacetate. Reaction R00355 (ABA45_07220), as in step 2 of reaction sequence 78.
(4) Oxaloacetate <=> Phosphoenolpyruvate. ATP + Oxaloacetate <=> ADP + Phosphoenolpyruvate + CO2 (R00341, EC 4.1.1.49). Catalysed by phosphoenolpyruvate carboxykinase (ATP): ABA45_17205.

## Reaction sequence 79 (genes listed for only part of it)
(1) Pyruvate <=> (R)-2-Methylmalate. Reaction R07399. No gene is listed for this step.
(2) (R)-2-Methylmalate <=> 2-Methylmaleate. (R)-2-Methylmalate <=> 2-Methylmaleate + H2O (R03896, EC 4.2.1.35). Catalysed by 3-isopropylmalate/(R)-2-methylmalate dehydratase large subunit: ABA45_10095; 3-isopropylmalate/(R)-2-methylmalate dehydratase small subunit: ABA45_10090.
(3) 2-Methylmaleate <=> D-erythro-3-Methylmalate. 2-Methylmaleate + H2O <=> D-erythro-3-Methylmalate (R03898, EC 4.2.1.35). Catalysed by 3-isopropylmalate/(R)-2-methylmalate dehydratase large subunit: ABA45_10095; 3-isopropylmalate/(R)-2-methylmalate dehydratase small subunit: ABA45_10090.
(4) D-erythro-3-Methylmalate <=> 2-Oxobutanoate. 2-Oxobutanoate + CO2 + NADH + H+ <=> D-erythro-3-Methylmalate + NAD+ (R00994, EC 1.1.1.85). Catalysed by 3-isopropylmalate dehydrogenase: ABA45_10085.

## Reaction sequence 80 (genes listed for only part of it)
(1) Glycine + NAD+ <=> ADP-5-ethyl-4-methylthiazole-2-carboxylate. Reaction R12026. No gene is listed for this step.
(2) ADP-5-ethyl-4-methylthiazole-2-carboxylate <=> 2-(2-Carboxy-4-methylthiazol-5-yl)ethyl phosphate. Reaction R10711. No gene is listed for this step.
(3) New starting compound: Aminoimidazole ribotide <=> 4-Amino-2-methyl-5-(phosphooxymethyl)pyrimidine. Reaction R03472. No gene is listed for this step.
(4) 4-Amino-2-methyl-5-(phosphooxymethyl)pyrimidine <=> 4-Amino-5-hydroxymethyl-2-methylpyrimidine diphosphate. ATP + 4-Amino-2-methyl-5-(phosphooxymethyl)pyrimidine <=> ADP + 4-Amino-5-hydroxymethyl-2-methylpyrimidine diphosphate (R04509, EC 2.7.4.7). Catalysed by hydroxymethylpyrimidine/phosphomethylpyrimidine kinase: ABA45_03030.
(5) 4-Amino-5-hydroxymethyl-2-methylpyrimidine diphosphate + 2-(2-Carboxy-4-methylthiazol-5-yl)ethyl phosphate <=> Thiamin monophosphate. 4-Amino-5-hydroxymethyl-2-methylpyrimidine diphosphate + 2-(2-Carboxy-4-methylthiazol-5-yl)ethyl phosphate <=> Thiamin monophosphate + Diphosphate + CO2 (R10712, EC 2.5.1.3). Catalysed by thiamine-phosphate pyrophosphorylase: ABA45_03025.
(6) Thiamin monophosphate <=> Thiamin diphosphate. ATP + Thiamin monophosphate <=> ADP + Thiamin diphosphate (R00617, EC 2.7.4.16). Catalysed by thiamine-monophosphate kinase: ABA45_03730.

## Reaction sequence 81 (genes listed for only part of it)
(1) 5-(2-Hydroxyethyl)-4-methylthiazole <=> 4-Methyl-5-(2-phosphooxyethyl)thiazole. Reaction R04448. No gene is listed for this step.
(2) New starting compound: 4-Amino-5-hydroxymethyl-2-methylpyrimidine <=> 4-Amino-2-methyl-5-(phosphooxymethyl)pyrimidine. ATP + 4-Amino-5-hydroxymethyl-2-methylpyrimidine <=> ADP + 4-Amino-2-methyl-5-(phosphooxymethyl)pyrimidine (R03471, EC 2.7.1.49). Catalysed by hydroxymethylpyrimidine/phosphomethylpyrimidine kinase: ABA45_03030.
(3) 4-Amino-2-methyl-5-(phosphooxymethyl)pyrimidine <=> 4-Amino-5-hydroxymethyl-2-methylpyrimidine diphosphate. Reaction R04509 (ABA45_03030), as in step 4 of reaction sequence 80.
(4) 4-Amino-5-hydroxymethyl-2-methylpyrimidine diphosphate + 4-Methyl-5-(2-phosphooxyethyl)thiazole <=> Thiamin monophosphate. 4-Amino-5-hydroxymethyl-2-methylpyrimidine diphosphate + 4-Methyl-5-(2-phosphooxyethyl)thiazole <=> Diphosphate + Thiamin monophosphate (R03223, EC 2.5.1.3). Catalysed by thiamine-phosphate pyrophosphorylase: ABA45_03025.

## Reaction sequence 82 (genes listed for only part of it)
(1) S,S-Dimethyl-beta-propiothetin <=> Dimethyl sulfide + 3-Hydroxypropanoate. Reaction R13452. No gene is listed for this step.
(2) 3-Hydroxypropanoate <=> 3-Oxopropanoate (R13457). Catalysed by 3-hydroxypropionate dehydrogenase: ABA45_09720, ABA45_16180.
(3) 3-Oxopropanoate <=> Acetyl-CoA. 3-Oxopropanoate + CoA + NAD+ <=> Acetyl-CoA + CO2 + NADH + H+ (R00705, EC 1.2.1.18, 1.2.1.27). Catalysed by malonate-semialdehyde dehydrogenase (acetylating) / methylmalonate-semialdehyde dehydrogenase: ABA45_12260, ABA45_16185. Alternatively: 3-Oxopropanoate + CoA + NADP+ <=> Acetyl-CoA + CO2 + NADPH + H+ (R00706, EC 1.2.1.18). Catalysed by malonate-semialdehyde dehydrogenase (acetylating) / methylmalonate-semialdehyde dehydrogenase: ABA45_12260, ABA45_16185.

## Reaction sequence 83 (genes listed for only part of it)
(1) L-Methionine <=> S-Adenosyl-L-methionine. Orthophosphate + Diphosphate + S-Adenosyl-L-methionine <=> ATP + L-Methionine + H2O (R00177, EC 2.5.1.6). Catalysed by S-adenosylmethionine synthetase: ABA45_14695.
(2) S-Adenosyl-L-methionine <=> S-Adenosyl-L-homocysteine. Reaction R04858. No gene is listed for this step.
(3) S-Adenosyl-L-homocysteine <=> L-Homocysteine. S-Adenosyl-L-homocysteine + H2O <=> Adenosine + L-Homocysteine (R00192, EC 3.13.2.1). Catalysed by adenosylhomocysteinase: ABA45_14700.
(4) L-Serine + L-Homocysteine <=> L-Cystathionine. Reaction R01290. No gene is listed for this step.

## Reaction sequence 84 (genes listed for only part of it)
(1) Chorismate <=> Prephenate (R01715, EC 5.4.99.5). Catalysed by chorismate mutase / prephenate dehydratase: ABA45_07170.
(2) Prephenate <=> L-Arogenate. Reaction R01731. No gene is listed for this step.
(3) L-Arogenate <=> L-Tyrosine. L-Arogenate + NAD+ <=> L-Tyrosine + CO2 + NADH + H+ (R00732, EC 1.3.1.43). Catalysed by cyclohexadieny/prephenate dehydrogenase / 3-phosphoshikimate 1-carboxyvinyltransferase: ABA45_07180.

## Reaction sequence 85 (genes listed for only part of it)
(1) alpha-D-Glucose <=> alpha-D-Glucose 6-phosphate. Reaction R01786 or R02189. No gene is listed for this step.
(2) alpha-D-Glucose 6-phosphate <=> D-Glucose 1-phosphate. D-Glucose 1-phosphate <=> alpha-D-Glucose 6-phosphate (R00959, EC 5.4.2.2). Catalysed by phosphomannomutase / phosphoglucomutase: ABA45_16685.
(3) D-Glucose 1-phosphate <=> UDP-glucose. UTP + D-Glucose 1-phosphate <=> Diphosphate + UDP-glucose (R00289, EC 2.7.7.9). Catalysed by UTP--glucose-1-phosphate uridylyltransferase: ABA45_10520.

## Reaction sequence 86 (genes listed for only part of it)
(1) GMP <=> Guanosine. GMP + H2O <=> Guanosine + Orthophosphate (R01227, EC 3.1.3.5, 3.1.3.-). Catalysed by 5'-nucleotidase: ABA45_05570; 5'/3'-nucleotidase: ABA45_06705, ABA45_15100; GMP/IMP 5'-nucleotidase: ABA45_17190.
(2) Guanosine <=> Guanine. Guanosine + Orthophosphate <=> Guanine + alpha-D-Ribose 1-phosphate (R02147, EC 2.4.2.1). Catalysed by purine-nucleoside/S-methyl-5'-thioadenosine phosphorylase / adenosine deaminase: ABA45_03865; purine/pyrimidine-nucleoside phosphorylase: ABA45_13310.
(3) Guanine <=> Xanthine. Reaction R01676. No gene is listed for this step.
(4) Xanthine <=> Urate. Reaction R02103 or R02107. No gene is listed for this step.

## Reaction sequence 87 (genes listed for only part of it)
(1) Sedoheptulose 7-phosphate <=> D-glycero-alpha-D-manno-Heptose 7-phosphate (R09769, EC 5.3.1.28). Catalysed by D-sedoheptulose 7-phosphate isomerase: ABA45_03990.
(2) D-glycero-alpha-D-manno-Heptose 7-phosphate <=> D-glycero-alpha-D-manno-Heptose 1,7-bisphosphate. Reaction R09770. No gene is listed for this step.
(3) D-glycero-alpha-D-manno-Heptose 1,7-bisphosphate <=> D-glycero-alpha-D-manno-Heptose 1-phosphate. D-glycero-alpha-D-manno-Heptose 1,7-bisphosphate + H2O <=> D-glycero-alpha-D-manno-Heptose 1-phosphate + Orthophosphate (R09771, EC 3.1.3.83). Catalysed by D-glycero-D-manno-heptose 1,7-bisphosphate phosphatase: ABA45_00165.
(4) D-glycero-alpha-D-manno-Heptose 1-phosphate <=> GDP-D-glycero-alpha-D-manno-heptose. Reaction R09772. No gene is listed for this step.

## Reaction sequence 88 (genes listed for only part of it)
(1) S,S-Dimethyl-beta-propiothetin <=> 3-(Methylthio)propanoate. Reaction R10333. No gene is listed for this step.
(2) 3-(Methylthio)propanoate <=> 3-(Methylthio)propanoyl-CoA. ATP + 3-(Methylthio)propanoate + CoA <=> AMP + Diphosphate + 3-(Methylthio)propanoyl-CoA (R10820, EC 6.2.1.44). Catalysed by 3-(methylthio)propionyl---CoA ligase: ABA45_08410, ABA45_10620, ABA45_10640, ABA45_12015.
(3) 3-(Methylthio)propanoyl-CoA <=> 3-(Methylthio)acryloyl-CoA. 3-(Methylthio)propanoyl-CoA + Acceptor <=> 3-(Methylthio)acryloyl-CoA + Reduced acceptor (R11130, EC 1.3.99.41). Catalysed by 3-(methylsulfanyl)propanoyl-CoA dehydrogenase: ABA45_12915, ABA45_12920.
(4) 3-(Methylthio)acryloyl-CoA <=> Methanethiol + Acetaldehyde. Reaction R10936. No gene is listed for this step.

## Reaction sequence 89 (genes listed for only part of it)
(1) D-Mannose <=> D-Mannose 6-phosphate. Reaction R01326. No gene is listed for this step.
(2) D-Mannose 6-phosphate <=> D-Mannose 1-phosphate (R01818, EC 5.4.2.8). Catalysed by phosphomannomutase: ABA45_02470; phosphomannomutase / phosphoglucomutase: ABA45_16685.
(3) D-Mannose 1-phosphate <=> GDP-mannose. GTP + D-Mannose 1-phosphate <=> Diphosphate + GDP-mannose (R00885, EC 2.7.7.13). Catalysed by mannose-1-phosphate guanylyltransferase: cpsB (ABA45_03490), cpsB (ABA45_10310).

## Reaction sequence 90 (genes listed for only part of it)
(1) Lycopene <=> gamma-Carotene (R05341, EC 5.5.1.19). Catalysed by lycopene beta-cyclase: ABA45_13170.
(2) gamma-Carotene <=> beta-Carotene (R03824, EC 5.5.1.19). Catalysed by lycopene beta-cyclase: ABA45_13170.
(3) beta-Carotene => beta-Cryptoxanthin. Reaction R07558. No gene is listed for this step.
(4) beta-Cryptoxanthin => Zeaxanthin. Reaction R07559. No gene is listed for this step.

## Further reactions
3-Hydroxypropionyl-CoA <=> Propenoyl-CoA. 3-Hydroxypropionyl-CoA <=> Propenoyl-CoA + H2O (R03045, EC 4.2.1.17). Catalysed by enoyl-CoA hydratase: ABA45_15595; 3-hydroxyacyl-CoA dehydrogenase / enoyl-CoA hydratase / 3-hydroxybutyryl-CoA epimerase / enoyl-CoA isomerase: fadB.
Propenoyl-CoA <=> Propanoyl-CoA. Propanoyl-CoA + NADP+ <=> Propenoyl-CoA + NADPH + H+ (R00919, EC 1.3.1.-). Catalysed by acrylyl-CoA reductase (NADPH): ABA45_09930.
4-Hydroxy-2-oxopentanoate <=> Pyruvate + Acetaldehyde. Acetaldehyde + Pyruvate <=> 4-Hydroxy-2-oxopentanoate (R00750, EC 4.1.3.39). Catalysed by 4-hydroxy 2-oxovalerate aldolase: ABA45_03455.
3-Oxo-OPC8-CoA <=> OPC6-CoA. OPC6-CoA + Acetyl-CoA <=> CoA + 3-Oxo-OPC8-CoA (R07891, EC 2.3.1.16). Catalysed by acetyl-CoA acyltransferase: fadA, ABA45_15030.
3-Oxo-OPC6-CoA <=> OPC4-CoA. OPC4-CoA + Acetyl-CoA <=> CoA + 3-Oxo-OPC6-CoA (R07895, EC 2.3.1.16). Catalysed by acetyl-CoA acyltransferase: fadA, ABA45_15030.
3-Oxo-OPC4-CoA <=> (+)-7-Isojasmonic acid CoA. (+)-7-Isojasmonic acid CoA + Acetyl-CoA <=> CoA + 3-Oxo-OPC4-CoA (R07899, EC 2.3.1.16). Catalysed by acetyl-CoA acyltransferase: fadA, ABA45_15030.
Acetoacetyl-CoA <=> (R)-3-Hydroxybutanoyl-CoA. (R)-3-Hydroxybutanoyl-CoA + NADP+ <=> Acetoacetyl-CoA + NADPH + H+ (R01977, EC 1.1.1.36). Catalysed by acetoacetyl-CoA reductase: ABA45_11515.
(R)-3-Hydroxybutanoyl-CoA <=> Crotonoyl-CoA. (R)-3-Hydroxybutanoyl-CoA <=> Crotonoyl-CoA + H2O (R03027, EC 4.2.1.55). Catalysed by 3-hydroxybutyryl-CoA dehydratase: ABA45_11510.
2-Oxoglutarate <=> L-Glutamate. L-Glutamate + NADP+ + H2O <=> 2-Oxoglutarate + Ammonia + NADPH + H+ (R00248, EC 1.4.1.13). Catalysed by glutamate synthase (NADPH) large chain: gltB (ABA45_03670), ABA45_09050; glutamate synthase (NADPH) small chain: ABA45_03675, gltD (ABA45_09045).
S-Adenosylmethioninamine <=> 5'-Methylthioadenosine. S-Adenosylmethioninamine + Putrescine <=> 5'-Methylthioadenosine + Spermidine (R01920, EC 2.5.1.16). Catalysed by spermidine synthase: ABA45_00550.
5'-Methylthioadenosine <=> S-Methyl-5-thio-D-ribose 1-phosphate. 5'-Methylthioadenosine + Orthophosphate <=> Adenine + S-Methyl-5-thio-D-ribose 1-phosphate (R01402, EC 2.4.2.28). Catalysed by purine-nucleoside/S-methyl-5'-thioadenosine phosphorylase / adenosine deaminase: ABA45_03865.
Cobyrinate <=> Cob(II)yrinate a,c diamide. Cobyrinate + 2 L-Glutamine + 2 ATP + 2 H2O <=> Cob(II)yrinate a,c diamide + 2 L-Glutamate + 2 ADP + 2 Orthophosphate (R05815, EC 6.3.5.11). Catalysed by cobyrinic acid a,c-diamide synthase: ABA45_00855.
trans-Anhydromevalonate 5-phosphate <=> Isopentenyl phosphate. trans-Anhydromevalonate 5-phosphate <=> Isopentenyl phosphate + CO2 (R12895, EC 4.1.1.126). Catalysed by flavin prenyltransferase: ABA45_04280.
D-Fructose 6-phosphate <=> D-Fructose 1,6-bisphosphate. ATP + D-Fructose 6-phosphate <=> ADP + D-Fructose 1,6-bisphosphate (R00756, EC 2.7.1.11). Catalysed by ATP-dependent phosphofructokinase / diphosphate-dependent phosphofructokinase: ABA45_04270.
1,4-Dihydroxy-2-naphthoyl-CoA <=> 1,4-Dihydroxy-2-naphthoate. 1,4-Dihydroxy-2-naphthoyl-CoA + H2O <=> 1,4-Dihydroxy-2-naphthoate + CoA (R07262, EC 3.1.2.28). Catalysed by 1,4-dihydroxy-2-naphthoyl-CoA hydrolase: ABA45_01285.
L-Lysine <=> D-Lysine (R00460, EC 5.1.1.10). Catalysed by amino-acid racemase: ABA45_12180.
D-Lysine <=> 6-Amino-2-oxohexanoate (R13034). Catalysed by D-lysine oxidase: ABA45_01735.
2-Oxoadipate <=> (R)-2-Hydroxyglutarate. 2-Oxoadipate + Oxygen <=> (R)-2-Hydroxyglutarate + CO2 (R13011, EC 1.13.11.93). Catalysed by 2-oxoadipate dioxygenase/decarboxylase: ABA45_08665.
Hydrogenobyrinate <=> Hydrogenobyrinate a,c diamide. Hydrogenobyrinate + 2 L-Glutamine + 2 ATP + 2 H2O <=> Hydrogenobyrinate a,c diamide + 2 Orthophosphate + 2 L-Glutamate + 2 ADP (R05224, EC 6.3.5.9). Catalysed by cobyrinic acid a,c-diamide synthase: ABA45_00855.
Hydrogenobyrinate a,c diamide <=> Cob(II)yrinate a,c diamide. Hydrogenobyrinate a,c diamide + Cobalt ion + ATP + H2O <=> Cob(II)yrinate a,c diamide + Orthophosphate + ADP + H+ (R05227, EC 6.6.1.2). Catalysed by cobaltochelatase CobN: ABA45_00860.
2-Phosphoglycolate <=> Glycolate. 2-Phosphoglycolate + H2O <=> Glycolate + Orthophosphate (R01334, EC 3.1.3.18). Catalysed by phosphoglycolate phosphatase: ABA45_11615, ABA45_16590.
Glycolate + Oxygen <=> Glyoxylate + Hydrogen peroxide (R00475, EC 1.1.3.15). Catalysed by glycolate dehydrogenase FAD-linked subunit: ABA45_01530; glycolate dehydrogenase FAD-binding subunit: glcE (ABA45_01525); glycolate dehydrogenase iron-sulfur subunit: glcF (ABA45_01520).
Glyoxylate + L-Glutamate <=> 2-Oxoglutarate + Glycine. Glycine + 2-Oxoglutarate <=> Glyoxylate + L-Glutamate (R00372, EC 2.6.1.44). Catalysed by alanine-glyoxylate transaminase / serine-glyoxylate transaminase / serine-pyruvate transaminase: ABA45_01720.
Glyoxylate <=> Glycine. L-Alanine + Glyoxylate <=> Pyruvate + Glycine (R00369, EC 2.6.1.44). Catalysed by alanine-glyoxylate transaminase / serine-glyoxylate transaminase / serine-pyruvate transaminase: ABA45_01720.
Hydroxypyruvate <=> D-Glycerate. D-Glycerate + NADP+ <=> Hydroxypyruvate + NADPH + H+ (R01392, EC 1.1.1.79, 1.1.1.81). Catalysed by glyoxylate/hydroxypyruvate reductase: ABA45_14205.
Glycine <=> Ammonia. Glycine + Tetrahydrofolate + NAD+ <=> 5,10-Methylenetetrahydrofolate + Ammonia + CO2 + NADH + H+ (R01221, EC 1.4.1.27). Catalysed by dihydrolipoyl dehydrogenase: ABA45_08180, ABA45_16485; glycine cleavage system H protein: ABA45_03560.
Uridine <=> alpha-D-Ribose 1-phosphate. Uridine + Orthophosphate <=> Uracil + alpha-D-Ribose 1-phosphate (R01876, EC 2.4.2.2). Catalysed by purine/pyrimidine-nucleoside phosphorylase: ABA45_13310.
1-Deoxy-D-xylulose 5-phosphate + Iminoglycine + Thiocarboxy-[sulfur-carrier protein] <=> 2-[(2R,5Z)-2-Carboxy-4-methylthiazol-5(2H)-ylidene]ethyl phosphate. 1-Deoxy-D-xylulose 5-phosphate + Iminoglycine + Thiocarboxy-[sulfur-carrier protein] <=> 2-[(2R,5Z)-2-Carboxy-4-methylthiazol-5(2H)-ylidene]ethyl phosphate + Sulfur-carrier protein + 2 H2O (R10247, EC 2.8.1.10). Catalysed by thiazole synthase: ABA45_17510.
1,4-Dihydroxy-2-naphthoate + all-trans-Polyprenyl diphosphate <=> Demethylmenaquinol. all-trans-Polyprenyl diphosphate + 1,4-Dihydroxy-2-naphthoate <=> Demethylmenaquinol + Diphosphate + CO2 (R10757, EC 2.5.1.74). Catalysed by 1,4-dihydroxy-2-naphthoate polyprenyltransferase: ABA45_17400.
Demethylmenaquinol <=> Menaquinol. Demethylmenaquinol + S-Adenosyl-L-methionine <=> Menaquinol + S-Adenosyl-L-homocysteine (R09736, EC 2.1.1.163). Catalysed by demethylmenaquinone methyltransferase / 2-methoxy-6-polyprenyl-1,4-benzoquinol methylase: ubiE.
4-Methylbenzyl alcohol <=> p-Tolualdehyde. 4-Methylbenzyl alcohol + NAD+ <=> p-Tolualdehyde + NADH + H+ (R05282, EC 1.1.1.90). Catalysed by aryl-alcohol dehydrogenase: ABA45_08405.
2-Methylbenzyl alcohol <=> 2-Methylbenzaldehyde. 2-Methylbenzyl alcohol + NAD+ <=> 2-Methylbenzaldehyde + NADH + H+ (R05348, EC 1.1.1.90). Catalysed by aryl-alcohol dehydrogenase: ABA45_08405.
3-Methylbenzyl alcohol <=> 3-Methylbenzaldehyde. 3-Methylbenzyl alcohol + NAD+ <=> 3-Methylbenzaldehyde + NADH + H+ (R05347, EC 1.1.1.90). Catalysed by aryl-alcohol dehydrogenase: ABA45_08405.
Coproporphyrin III <=> Fe-coproporphyrin III. Fe-coproporphyrin III + 2 H+ <=> Coproporphyrin III + Fe2+ (R11329, EC 4.99.1.9). Catalysed by protoporphyrin/coproporphyrin ferrochelatase: hemH.
Pyruvate <=> L-Alanine. L-Alanine + 2-Oxoglutarate <=> Pyruvate + L-Glutamate (R00258, EC 2.6.1.2). Catalysed by alanine-synthesizing transaminase: ABA45_11205.
Anthraniloyl-CoA <=> 2-Methylquinolin-4-ol. Anthraniloyl-CoA + 2 Malonyl-CoA <=> 2-Methylquinolin-4-ol + 3 CO2 + 3 CoA (R12049, EC 2.3.1.-). Catalysed by acyl carrier protein: ABA45_11575.
Indoleglycerol phosphate <=> Indole. Indoleglycerol phosphate <=> Indole + D-Glyceraldehyde 3-phosphate (R02340, EC 4.2.1.20). Catalysed by tryptophan synthase alpha chain: trpA; tryptophan synthase beta chain: ABA45_13200.
Acetate <=> Acetyl-CoA. ATP + Acetate + CoA <=> AMP + Diphosphate + Acetyl-CoA (R00235, EC 6.2.1.1). Catalysed by acetyl-CoA synthetase: ABA45_12220, ABA45_12430.
5,10-Methylenetetrahydrofolate <=> 5-Methyltetrahydrofolate. 5-Methyltetrahydrofolate + NAD+ <=> 5,10-Methylenetetrahydrofolate + NADH + H+ (R07168, EC 1.5.1.54). Catalysed by methylenetetrahydrofolate reductase (NADH): ABA45_14705.
Thiamin monophosphate <=> Thiamine. Thiamin monophosphate + H2O <=> Thiamine + Orthophosphate (R02135, EC 3.1.3.100). Catalysed by ribosome biogenesis GTPase / thiamine phosphate phosphatase: ABA45_13055.
2-trans,6-trans-Farnesal <=> Farnesoic acid. 2-trans,6-trans-Farnesal + NAD+ + H2O <=> Farnesoic acid + NADH + H+ (R08146, EC 1.2.1.3). Catalysed by aldehyde dehydrogenase (NAD+): ABA45_14505.
N-Formimino-L-glutamate <=> L-Glutamate. N-Formimino-L-glutamate + H2O <=> L-Glutamate + Formamide (R02285, EC 3.5.3.8). Catalysed by formiminoglutamase: ABA45_09870.
(S)-Allantoin <=> Allantoate. (S)-Allantoin + H2O <=> Allantoate (R02425, EC 3.5.2.5). Catalysed by allantoinase: ABA45_04435.
Maleic acid <=> Fumarate (R01087, EC 5.2.1.1). Catalysed by maleate isomerase: ABA45_18020.
L-Threonine <=> 2-Oxobutanoate. L-Threonine <=> 2-Oxobutanoate + Ammonia (R00996, EC 4.3.1.19). Catalysed by threonine dehydratase: ABA45_16355.
L-Serine <=> O-Acetyl-L-serine. L-Serine + Acetyl-CoA <=> O-Acetyl-L-serine + CoA (R00586, EC 2.3.1.30). Catalysed by serine O-acetyltransferase: ABA45_07995.
Ammonia <=> L-Glutamine. ATP + L-Glutamate + Ammonia <=> ADP + Orthophosphate + L-Glutamine (R00253, EC 6.3.1.2). Catalysed by glutamine synthetase: ABA45_01825, glnA (ABA45_03375), ABA45_15375.
Sedoheptulose 7-phosphate <=> D-glycero-beta-D-manno-Heptose 7-phosphate (R05645, EC 5.3.1.28). Catalysed by D-sedoheptulose 7-phosphate isomerase: ABA45_03990.
D-glycero-beta-D-manno-Heptose 1,7-bisphosphate <=> D-glycero-beta-D-manno-Heptose 1-phosphate. D-glycero-beta-D-manno-Heptose 1,7-bisphosphate + H2O <=> D-glycero-beta-D-manno-Heptose 1-phosphate + Orthophosphate (R05647, EC 3.1.3.82). Catalysed by D-glycero-D-manno-heptose 1,7-bisphosphate phosphatase: ABA45_00165.
L-Tyrosine <=> 3-(4-Hydroxyphenyl)pyruvate. L-Tyrosine + 2-Oxoglutarate <=> 3-(4-Hydroxyphenyl)pyruvate + L-Glutamate (R00734, EC 2.6.1.1, 2.6.1.9). Catalysed by aspartate aminotransferase: ABA45_07220; histidinol-phosphate aminotransferase: ABA45_07175, ABA45_12660.
(GalNAc)2 (GlcA)1 (S)1 <=> DWA-2. G13043 + H2O <=> DWA-2 + N-Acetylgalactosamine (R07824, EC 3.2.1.35). Catalysed by hyaluronoglucosaminidase: ABA45_16460.
Acetoacetate <=> (R)-3-Hydroxybutanoate. (R)-3-Hydroxybutanoate + NAD+ <=> Acetoacetate + NADH + H+ (R01361, EC 1.1.1.30). Catalysed by 3-hydroxybutyrate dehydrogenase: ABA45_00405.
(8S)-3',8-Cyclo-7,8-dihydroguanosine 5'-triphosphate <=> Precursor Z. (8S)-3',8-Cyclo-7,8-dihydroguanosine 5'-triphosphate + H2O <=> Precursor Z + Diphosphate (R11372, EC 4.6.1.17). Catalysed by cyclic pyranopterin monophosphate synthase: moaC (ABA45_04115).
Precursor Z <=> Molybdopterin. Precursor Z + 2 Thiocarboxy-[sulfur-carrier protein] <=> Molybdopterin + 2 Sulfur-carrier protein (R09395, EC 2.8.1.12). Catalysed by molybdopterin synthase catalytic subunit: ABA45_02560.
Adenylated molybdopterin <=> Molybdoenzyme molybdenum cofactor. Adenylated molybdopterin + Molybdate <=> Molybdoenzyme molybdenum cofactor + AMP + H2O (R09735, EC 2.10.1.1). Catalysed by molybdopterin molybdotransferase: ABA45_02570.
3-Aminopropanal <=> beta-Alanine. 3-Aminopropanal + NAD+ + H2O <=> beta-Alanine + NADH + H+ (R00904, EC 1.2.1.3). Catalysed by aldehyde dehydrogenase (NAD+): ABA45_14505.
8-Amino-7-(carboxyamino)nonanoate <=> Dethiobiotin. 8-Amino-7-(carboxyamino)nonanoate + ATP <=> Dethiobiotin + ADP + Orthophosphate (R12934, EC 6.3.3.3). Catalysed by dethiobiotin synthetase: ABA45_12935.
CDP-4-dehydro-6-deoxy-D-glucose <=> CDP-4-dehydro-3,6-dideoxy-D-glucose. CDP-4-dehydro-3,6-dideoxy-D-glucose + NAD+ + H2O <=> CDP-4-dehydro-6-deoxy-D-glucose + NADH + H+ (R03391, EC 1.17.1.1). Catalysed by CDP-4-dehydro-6-deoxyglucose reductase, E3: ABA45_02590.
CDP-4-dehydro-6-deoxy-D-glucose <=> CDP-4-dehydro-3,6-dideoxy-D-glucose. CDP-4-dehydro-3,6-dideoxy-D-glucose + NADP+ + H2O <=> CDP-4-dehydro-6-deoxy-D-glucose + NADPH + H+ (R03392, EC 1.17.1.1). Catalysed by CDP-4-dehydro-6-deoxyglucose reductase, E3: ABA45_02590.
1D-myo-Inositol 3-phosphate <=> myo-Inositol. 1D-myo-Inositol 3-phosphate + H2O <=> myo-Inositol + Orthophosphate (R01187, EC 3.1.3.25). Catalysed by myo-inositol-1(or 4)-monophosphatase: ABA45_07985, ABA45_16525.
N4-Acetylaminobutanal <=> 4-Acetamidobutanoate. N4-Acetylaminobutanal + NAD+ + H2O <=> 4-Acetamidobutanoate + NADH + H+ (R05050, EC 1.2.1.3). Catalysed by aldehyde dehydrogenase (NAD+): ABA45_14505.
gamma-L-Glutamylputrescine <=> gamma-Glutamyl-gamma-aminobutyraldehyde. gamma-L-Glutamylputrescine + H2O + Oxygen <=> gamma-Glutamyl-gamma-aminobutyraldehyde + Ammonia + Hydrogen peroxide (R07415, EC 1.4.3.-). Catalysed by gamma-glutamylputrescine oxidase: ABA45_01820.
(S)-Malate <=> Pyruvate + CO2. (S)-Malate + NADP+ <=> Pyruvate + CO2 + NADPH + H+ (R00216, EC 1.1.1.40). Catalysed by malate dehydrogenase (oxaloacetate-decarboxylating)(NADP+): ABA45_03620.
Sulfate <=> Adenylyl sulfate. ATP + Sulfate <=> Diphosphate + Adenylyl sulfate (R00529, EC 2.7.7.4). Catalysed by sulfate adenylyltransferase subunit 1: ABA45_06885; sulfate adenylyltransferase subunit 2: ABA45_06880.
3'-Phosphoadenylyl sulfate <=> Sulfite. Thioredoxin + 3'-Phosphoadenylyl sulfate <=> Thioredoxin disulfide + Sulfite + Adenosine 3',5'-bisphosphate (R02021, EC 1.8.4.8). Catalysed by phosphoadenosine phosphosulfate reductase: ABA45_06865.
Sulfite <=> Hydrogen sulfide. Hydrogen sulfide + 3 NADP+ + 3 H2O <=> Sulfite + 3 NADPH + 3 H+ (R00858, EC 1.8.1.2). Catalysed by sulfite reductase (NADPH) hemoprotein beta-component: ABA45_06875.
Dihydrolipoylprotein <=> Lipoylprotein. Dihydrolipoylprotein + NAD+ <=> Lipoylprotein + NADH + H+ (R03815, EC 1.8.1.4). Catalysed by dihydrolipoyl dehydrogenase: ABA45_08180, ABA45_16485.
UDP-alpha-D-galactose <=> UDP-glucose. UDP-glucose <=> UDP-alpha-D-galactose (R00291, EC 5.1.3.2). Catalysed by UDP-glucose 4-epimerase: ABA45_10925.

Name of this pathway: Metabolic pathways - Marinobacter psychrophilus
KEGG pathway mpq01100
